Ubiquinone and other terpenoid-quinone biosynthesis in Helicobacter pylori SouthAfrica7
Subsystem of AGORA2 Helicobacter pylori SouthAfrica7, a genome-scale metabolic model of Helicobacter pylori SouthAfrica7, version 2.01. It holds 19 reactions and 9 genes.
Reactions are grouped by the subsystem they have in other AGORA2 strains.

- 2-Demethylmenaquinone 8 + S-Adenosyl-L-methionine <=> S-Adenosyl-L-homocysteine + proton + Menaquinone 8 in the cytoplasm. S-adenosylmethione:2-demthylmenaquinone methyltransferase (menaquinone 8), encoded by 907239.3.1438.peg.
- chorismate => 3-[(1-Carboxyvinyl)oxy]benzoate + Water in the cytoplasm. Chorismate dehydratase, encoded by 907239.3.760.peg.
- 3-[(1-Carboxyvinyl)oxy]benzoate + S-Adenosyl-L-methionine + Water => 6-Amino-6-deoxyfutalosine + Bicarbonate + L-methionine in the cytoplasm. Aminodeoxyfutalosine synthase, encoded by 907239.3.633.peg.
- 6-Amino-6-deoxyfutalosine + Water => Futalosinate + Ammonium in the cytoplasm. Aminodeoxyfutalosine deaminase, encoded by 907239.3.88.peg.
- Futalosinate + Water => Dehypoxanthine futalosinate + Hypoxanthine in the cytoplasm. Futalosine hydrolase, encoded by 907239.3.88.peg.
- S-Adenosyl-L-methionine + Dehypoxanthine futalosinate => Cyclic dehypoxanthine futalosine + 5-Deoxyadenosine + proton + L-methionine in the cytoplasm. Dehypoxanthine futalosine:S-adenosyl-L-methionine oxidoreductase (cyclizing), encoded by 907239.3.636.peg.
- Cyclic dehypoxanthine futalosine => 1,4-dihydroxy-6-naphthoate + D-Glyceraldehyde in the cytoplasm. 1,4-dihydroxy-6-naphthoate synthase (predicted reaction), encoded by 907239.3.151.peg.
- 1,4-dihydroxy-6-naphthoate + proton + all-trans-Octaprenyl diphosphate => 2-Demethylmenaquinol 8 + Carbon dioxide + Diphosphate in the cytoplasm. 1,4-dihydroxy-6-naphthoate octaprenyltransferase (predicted reaction), encoded by 907239.3.1039.peg or 907239.3.1040.peg or 907239.3.1580.peg.
- 2-Demethylmenaquinol 8 + S-Adenosyl-L-methionine => S-Adenosyl-L-homocysteine + proton + Menaquinol 8 in the cytoplasm. S-adenosylmethione:2-demthylmenaquinole methyltransferase (menaquinone 8) (EC 2.1.1.163), no gene assigned.
- 6-Amino-6-deoxyfutalosine + Water => Adenine + Dehypoxanthine futalosinate + proton in the cytoplasm. Aminodeoxyfutalosine nucleosidase, encoded by 907239.3.88.peg.
- chorismate => 4-hydroxybenzoate + Pyruvate in the cytoplasm. Chorismate pyruvate lyase (EC 4.1.3.40), no gene assigned.
- 4-hydroxybenzoate + all-trans-Octaprenyl diphosphate => 3-Octaprenyl-4-hydroxybenzoate + Diphosphate in the cytoplasm. Hydroxybenzoate octaprenyltransferase (EC 2.5.1.39), no gene assigned.
- 3-Octaprenyl-4-hydroxybenzoate + proton => 2-Octaprenylphenol + Carbon dioxide in the cytoplasm. Octaprenyl-hydroxybenzoate decarboxylase (EC 4.1.1.-), no gene assigned.
- 2-Octaprenylphenol + 2 ATP + 3 Water + Nicotinamide adenine dinucleotide => 2-Octaprenyl-6-hydroxyphenol + 2 ADP + 3 proton + Nicotinamide adenine dinucleotide - reduced + 2 hydrogenphosphate in the cytoplasm. 2-Octaprenylphenol hydroxylase (anaerobic), no gene assigned.
- 2-Octaprenyl-6-hydroxyphenol + S-Adenosyl-L-methionine => 2-Octaprenyl-6-methoxyphenol + S-Adenosyl-L-homocysteine + proton in the cytoplasm. 2-octaprenyl-6-hydroxyphenol methylase (EC 2.1.1.222, 2.1.1.64), no gene assigned.
- 2-Octaprenyl-6-methoxyphenol + 2 ATP + 3 Water + Nicotinamide adenine dinucleotide => 2-Octaprenyl-6-methoxy-1,4-benzoquinol + 2 ADP + 3 proton + Nicotinamide adenine dinucleotide - reduced + 2 hydrogenphosphate in the cytoplasm. 2-octaprenyl-6-methoxyphenol hydroxylase (anaerobic) (EC 1.14.13.-), no gene assigned.
- 2-Octaprenyl-6-methoxy-1,4-benzoquinol + S-Adenosyl-L-methionine => 2-Octaprenyl-3-methyl-6-methoxy- 1,4-benzoquinol + S-Adenosyl-L-homocysteine + proton in the cytoplasm. 2-Octaprenyl-6-methoxy-benzoquinol methylase (EC 2.1.1.201), no gene assigned.
- 2-Octaprenyl-3-methyl-6-methoxy- 1,4-benzoquinol + 2 ATP + 3 Water + Nicotinamide adenine dinucleotide => 2-Octaprenyl-3-methyl-5-hydroxy-6-methoxy-1,4-benzoquinol + 2 ADP + 3 proton + Nicotinamide adenine dinucleotide - reduced + 2 hydrogenphosphate in the cytoplasm. 2-Octaprenyl-3-methyl-6-methoxy-1,4-benzoquinol hydroxylase (anaerobic) (EC 1.14.13.-), no gene assigned.
- 2-Octaprenyl-3-methyl-5-hydroxy-6-methoxy-1,4-benzoquinol + S-Adenosyl-L-methionine => S-Adenosyl-L-homocysteine + proton + Ubiquinol-8 in the cytoplasm. 3-Dimethylubiquinonol 3-methyltransferase (EC 2.1.1.64), no gene assigned.